Nitrogen metabolism in Saccharomyces cerevisiae S288C
Subsystem of The Consensus Genome-Scale Metabolic Model of Yeast (hongzhonglu/digital_cell_course), a genome-scale metabolic model of Saccharomyces cerevisiae S288C. It holds 6 reactions and 2 genes.

reaction | equation | compartment | EC | gene rule | PMID
r_1664: bicarbonate formation | carbon dioxide + H2O ⇌ bicarbonate + H+ | mitochondrion | - | - | -
r_1665: bicarbonate formation | carbon dioxide + H2O ⇌ bicarbonate + H+ | nucleus | - | - | -
r_1668: bicarbonate formation | carbon dioxide + H2O ⇌ bicarbonate + H+ | extracellular | - | - | -
r_4254: nitric oxide, NADH2:oxygen oxidoreductase | NADH + 2 oxygen + 2 nitric oxide → H+ + NAD + 2 nitrate | cytoplasm | 1.14.12.17 | YHB1 | -
r_4255: nitric oxide, NADPH2:oxygen oxidoreductase | NADPH + 2 oxygen + 2 nitric oxide → H+ + NADP(+) + 2 nitrate | cytoplasm | 1.14.12.17 | YHB1 | -
r_4273: ethylnitronate:oxygen 2-oxidoreductase (nitrite-forming) | FMNH2 + oxygen + Ethylnitronate ⇌ acetaldehyde + FMN + 2 H+ + H2O + Nitrite | cytoplasm | 1.13.12.16 | YJR149W | -